Carbon metabolism - Lacimicrobium alkaliphilum
KEGG pathway lal01200
Organism: Lacimicrobium alkaliphilum (Prokaryotes > Bacteria > other Gammaproteobacteria > Lacimicrobium)
Genes are placed on KEGG's reference pathway by orthology. The organism may not use every step.
Class: Pathway map

Carbon metabolism is the most basic aspect of life. This map presents an overall view of central carbon metabolism, where the number of carbons is shown for each compound denoted by a circle, excluding a cofactor (CoA, CoM, THF, or THMPT) that is replaced by an asterisk. The map contains carbon utilization pathways of glycolysis (map00010), pentose phosphate pathway (map00030), and citrate cycle (map00020), and six known carbon fixation pathways (map00710 and map00720) as well as some pathways of methane metabolism (map00680). The six carbon fixation pathways are: (1) reductive pentose phosphate cycle (Calvin cycle) in plants and cyanobacteria that perform oxygenic photosynthesis, (2) reductive citrate cycle in photosynthetic green sulfur bacteria and some chemolithoautotrophs, (3) 3-hydroxypropionate bi-cycle in photosynthetic green nonsulfur bacteria, two variants of 4-hydroxybutyrate pathways in Crenarchaeota called (4) hydroxypropionate-hydroxybutyrate cycle and (5) dicarboxylate-hydroxybutyrate cycle, and (6) reductive acetyl-CoA pathway in methanogenic bacteria.

## Pentose phosphate pathway (Pentose phosphate cycle) (module M00004, complete in this genome)
1) beta-D-Glucose 6-phosphate => D-Glucono-1,5-lactone 6-phosphate. beta-D-Glucose 6-phosphate + NADP+ <=> D-Glucono-1,5-lactone 6-phosphate + NADPH + H+ (R02736, EC 1.1.1.363, 1.1.1.49). Catalysed by glucose-6-phosphate 1-dehydrogenase: AT746_07975. Alternatively: beta-D-Glucose 6-phosphate + NAD+ <=> D-Glucono-1,5-lactone 6-phosphate + NADH + H+ (R10907, EC 1.1.1.363). Catalysed by glucose-6-phosphate 1-dehydrogenase: AT746_07975.
2) D-Glucono-1,5-lactone 6-phosphate => 6-Phospho-D-gluconate. D-Glucono-1,5-lactone 6-phosphate + H2O <=> 6-Phospho-D-gluconate (R02035, EC 3.1.1.31). Catalysed by 6-phosphogluconolactonase: AT746_07980.
3) 6-Phospho-D-gluconate => D-Ribulose 5-phosphate. 6-Phospho-D-gluconate + NADP+ <=> D-Ribulose 5-phosphate + CO2 + NADPH + H+ (R01528, EC 1.1.1.44). Catalysed by 6-phosphogluconate dehydrogenase: AT746_08025. Alternatively: 6-Phospho-D-gluconate + NAD+ <=> D-Ribulose 5-phosphate + CO2 + NADH + H+ (R10221, EC 1.1.1.343). Catalysed by 6-phosphogluconate dehydrogenase: AT746_08025.
4) D-Ribulose 5-phosphate <=> D-Xylulose 5-phosphate (R01529, EC 5.1.3.1). Catalysed by ribulose-phosphate 3-epimerase: AT746_17870.
5) From the product of step 3: D-Ribulose 5-phosphate <=> D-Ribose 5-phosphate. D-Ribose 5-phosphate <=> D-Ribulose 5-phosphate (R01056, EC 5.3.1.6). Catalysed by ribose 5-phosphate isomerase A: AT746_15350.
6) D-Ribose 5-phosphate + D-Xylulose 5-phosphate <=> Sedoheptulose 7-phosphate + D-Glyceraldehyde 3-phosphate. Sedoheptulose 7-phosphate + D-Glyceraldehyde 3-phosphate <=> D-Ribose 5-phosphate + D-Xylulose 5-phosphate (R01641, EC 2.2.1.1). Catalysed by transketolase: AT746_15740, AT746_16910.
7) Sedoheptulose 7-phosphate + D-Glyceraldehyde 3-phosphate <=> D-Erythrose 4-phosphate + D-Fructose 6-phosphate (R08575, EC 2.2.1.2). Catalysed by transaldolase: AT746_15895, AT746_16905.
8) D-Erythrose 4-phosphate + D-Xylulose 5-phosphate <=> D-Fructose 6-phosphate + D-Glyceraldehyde 3-phosphate. D-Fructose 6-phosphate + D-Glyceraldehyde 3-phosphate <=> D-Erythrose 4-phosphate + D-Xylulose 5-phosphate (R01067, EC 2.2.1.1). Catalysed by transketolase: AT746_15740, AT746_16910.
9) D-Fructose 6-phosphate <=> alpha-D-Glucose 6-phosphate. alpha-D-Glucose 6-phosphate <=> D-Fructose 6-phosphate (R13199, EC 5.3.1.9). Catalysed by glucose-6-phosphate isomerase: AT746_15900.
10) alpha-D-Glucose 6-phosphate <=> beta-D-Glucose 6-phosphate (R02739, EC 5.3.1.9). Catalysed by glucose-6-phosphate isomerase: AT746_15900.

## Glycolysis (Embden-Meyerhof pathway), glucose => pyruvate (module M00001, complete in this genome)
1) alpha-D-Glucose => alpha-D-Glucose 6-phosphate. ATP + alpha-D-Glucose <=> ADP + alpha-D-Glucose 6-phosphate (R01786, EC 2.7.1.2). Catalysed by glucokinase: glk (AT746_07990).
2) alpha-D-Glucose 6-phosphate <=> D-Fructose 6-phosphate. Reaction R13199 (AT746_15900), as in step 9 of module M00004.
3) D-Fructose 6-phosphate => D-Fructose 1,6-bisphosphate. ATP + D-Fructose 6-phosphate <=> ADP + D-Fructose 1,6-bisphosphate (R00756, EC 2.7.1.11). Catalysed by 6-phosphofructokinase 1: AT746_10035.
4) D-Fructose 1,6-bisphosphate <=> Glycerone phosphate + D-Glyceraldehyde 3-phosphate (R01068, EC 4.1.2.13). Catalysed by fructose-bisphosphate aldolase, class I: AT746_15725.
5) Glycerone phosphate <=> D-Glyceraldehyde 3-phosphate. D-Glyceraldehyde 3-phosphate <=> Glycerone phosphate (R01015, EC 5.3.1.1). Catalysed by triosephosphate isomerase (TIM): AT746_06525.
6) D-Glyceraldehyde 3-phosphate <=> 3-Phospho-D-glyceroyl phosphate. D-Glyceraldehyde 3-phosphate + Orthophosphate + NAD+ <=> 3-Phospho-D-glyceroyl phosphate + NADH + H+ (R01061, EC 1.2.1.12). Catalysed by glyceraldehyde 3-phosphate dehydrogenase (phosphorylating): gapA (AT746_08005), AT746_08035.
7) 3-Phospho-D-glyceroyl phosphate <=> 3-Phospho-D-glycerate. ATP + 3-Phospho-D-glycerate <=> ADP + 3-Phospho-D-glyceroyl phosphate (R01512, EC 2.7.2.3). Catalysed by phosphoglycerate kinase: AT746_15730.
8) 3-Phospho-D-glycerate <=> 2-Phospho-D-glycerate. 2-Phospho-D-glycerate <=> 3-Phospho-D-glycerate (R01518, EC 5.4.2.12). Catalysed by 2,3-bisphosphoglycerate-independent phosphoglycerate mutase: AT746_18050.
9) 2-Phospho-D-glycerate <=> Phosphoenolpyruvate. 2-Phospho-D-glycerate <=> Phosphoenolpyruvate + H2O (R00658, EC 4.2.1.11). Catalysed by enolase 1/2/3: eno (AT746_12580).
10) Phosphoenolpyruvate => Pyruvate. ATP + Pyruvate <=> ADP + Phosphoenolpyruvate (R00200, EC 2.7.1.40). Catalysed by pyruvate kinase: AT746_07965.

## Citrate cycle (TCA cycle, Krebs cycle) (module M00009, complete in this genome)
1) Acetyl-CoA + Oxaloacetate <=> Citrate. Citrate + CoA <=> Acetyl-CoA + H2O + Oxaloacetate (R00351, EC 2.3.3.1, 2.3.3.5). Catalysed by citrate synthase: gltA (AT746_08565); 2-methylcitrate synthase: AT746_06710.
2) Citrate => Isocitrate. Citrate <=> cis-Aconitate + H2O (R01325, EC 4.2.1.3). Catalysed by aconitate hydratase: acnA (AT746_15245); aconitate hydratase 2 / 2-methylisocitrate dehydratase: AT746_16000. Then: Isocitrate <=> cis-Aconitate + H2O (R01900, EC 4.2.1.3). Catalysed by aconitate hydratase: acnA; aconitate hydratase 2 / 2-methylisocitrate dehydratase: AT746_16000. Alternatively: Citrate <=> Isocitrate (R01324, EC 4.2.1.3). Catalysed by aconitate hydratase: acnA; aconitate hydratase 2 / 2-methylisocitrate dehydratase: AT746_16000.
3) Isocitrate => 2-Oxoglutarate. Isocitrate + NADP+ <=> Oxalosuccinate + NADPH + H+ (R01899, EC 1.1.1.42). Catalysed by isocitrate dehydrogenase: AT746_10265. Then: Oxalosuccinate <=> 2-Oxoglutarate + CO2 (R00268, EC 1.1.1.42). Catalysed by isocitrate dehydrogenase: AT746_10265. Alternatively: Isocitrate + NADP+ <=> 2-Oxoglutarate + CO2 + NADPH + H+ (R00267, EC 1.1.1.42). Catalysed by isocitrate dehydrogenase: AT746_10265. Alternatively: Isocitrate + NAD+ <=> 2-Oxoglutarate + CO2 + NADH + H+ (R00709, EC 1.1.1.41). Catalysed by isocitrate dehydrogenase (NAD+): AT746_05275.
4) 2-Oxoglutarate + Enzyme N6-(lipoyl)lysine => [Dihydrolipoyllysine-residue succinyltransferase] S-succinyldihydrolipoyllysine. 2-Oxoglutarate + Thiamin diphosphate <=> 3-Carboxy-1-hydroxypropyl-ThPP + CO2 (R00621, EC 1.2.4.2). Catalysed by 2-oxoglutarate dehydrogenase E1 component: AT746_08590. Then: 3-Carboxy-1-hydroxypropyl-ThPP + Enzyme N6-(lipoyl)lysine <=> [Dihydrolipoyllysine-residue succinyltransferase] S-succinyldihydrolipoyllysine + Thiamin diphosphate (R03316, EC 1.2.4.2). Catalysed by 2-oxoglutarate dehydrogenase E1 component: AT746_08590. Alternatively: 2-Oxoglutarate + Enzyme N6-(lipoyl)lysine <=> [Dihydrolipoyllysine-residue succinyltransferase] S-succinyldihydrolipoyllysine + CO2 (R01700, EC 1.2.4.2). Catalysed by 2-oxoglutarate dehydrogenase E1 component: AT746_08590.
5) [Dihydrolipoyllysine-residue succinyltransferase] S-succinyldihydrolipoyllysine => Succinyl-CoA + Enzyme N6-(dihydrolipoyl)lysine. Succinyl-CoA + Enzyme N6-(dihydrolipoyl)lysine <=> CoA + [Dihydrolipoyllysine-residue succinyltransferase] S-succinyldihydrolipoyllysine (R02570, EC 2.3.1.61). Catalysed by 2-oxoglutarate dehydrogenase E2 component (dihydrolipoamide succinyltransferase): AT746_08595.
6) Enzyme N6-(dihydrolipoyl)lysine => Enzyme N6-(lipoyl)lysine. Enzyme N6-(dihydrolipoyl)lysine + NAD+ <=> Enzyme N6-(lipoyl)lysine + NADH + H+ (R07618, EC 1.8.1.4). Catalysed by dihydrolipoyl dehydrogenase: AT746_16075.
7) Succinyl-CoA <=> Succinate. ATP + Succinate + CoA <=> ADP + Orthophosphate + Succinyl-CoA (R00405, EC 6.2.1.5). Catalysed by succinyl-CoA synthetase alpha subunit: AT746_08605; succinyl-CoA synthetase beta subunit: sucC (AT746_08600).
8) Succinate <=> Fumarate. Quinone + Succinate <=> Hydroquinone + Fumarate (R02164, EC 1.3.5.1). Catalysed by succinate dehydrogenase flavoprotein subunit: sdhA (AT746_08580); succinate dehydrogenase iron-sulfur subunit: sdhB (AT746_08585); succinate dehydrogenase cytochrome b subunit: AT746_08570; succinate dehydrogenase membrane anchor subunit: sdhD (AT746_08575).
9) Fumarate <=> (S)-Malate. (S)-Malate <=> Fumarate + H2O (R01082, EC 4.2.1.2). Catalysed by fumarate hydratase, class I: AT746_11250; fumarate hydratase, class II: aspA (AT746_15250).
10) (S)-Malate <=> Oxaloacetate. (S)-Malate + NAD+ <=> Oxaloacetate + NADH + H+ (R00342, EC 1.1.1.37). Catalysed by malate dehydrogenase: AT746_03715.

## Methylcitrate cycle (module M00982, complete in this genome)
1) Oxaloacetate + Propanoyl-CoA <=> 2-Methylcitrate. 2-Methylcitrate + CoA <=> Propanoyl-CoA + Oxaloacetate + H2O (R00931, EC 2.3.3.5). Catalysed by 2-methylcitrate synthase: AT746_06710.
2) 2-Methylcitrate => 2-Methyl-trans-aconitate. 2-Methylcitrate <=> 2-Methyl-trans-aconitate + H2O (R11263, EC 4.2.1.117). Catalysed by 2-methylcitrate dehydratase (2-methyl-trans-aconitate forming): AT746_06715.
3) 2-Methyl-trans-aconitate <=> (Z)-But-2-ene-1,2,3-tricarboxylate (R11264, EC 5.3.3.-). Catalysed by 2-methylaconitate isomerase: AT746_06720.
4) (Z)-But-2-ene-1,2,3-tricarboxylate <=> (2S,3R)-3-Hydroxybutane-1,2,3-tricarboxylate. (2S,3R)-3-Hydroxybutane-1,2,3-tricarboxylate <=> (Z)-But-2-ene-1,2,3-tricarboxylate + H2O (R04425, EC 4.2.1.99). Catalysed by aconitate hydratase 2 / 2-methylisocitrate dehydratase: AT746_16000; aconitate hydratase A / 2-methylisocitrate dehydratase: acnA.
5) (2S,3R)-3-Hydroxybutane-1,2,3-tricarboxylate <=> Succinate. (2S,3R)-3-Hydroxybutane-1,2,3-tricarboxylate <=> Pyruvate + Succinate (R00409, EC 4.1.3.30). Catalysed by isocitrate/methylisocitrate lyase: AT746_14630; methylisocitrate lyase: prpB (AT746_06705).
6) Succinate <=> Fumarate. Reaction R02164 (sdhA, sdhB, AT746_08570, sdhD), as in step 8 of module M00009.
7) Fumarate <=> (S)-Malate. Reaction R01082 (AT746_11250, aspA), as in step 9 of module M00009.
8) (S)-Malate <=> Oxaloacetate. Reaction R00342 (AT746_03715), as in step 10 of module M00009.

## Glyoxylate cycle (module M00012, complete in this genome)
1) Acetyl-CoA + Oxaloacetate <=> Citrate. Reaction R00351 (gltA, AT746_06710), as in step 1 of module M00009.
2) Citrate => cis-Aconitate. Reaction R01325 (acnA, AT746_16000), as in step 2 of module M00009.
3) cis-Aconitate => Isocitrate. Reaction R01900 (acnA, AT746_16000), as in step 2 of module M00009.
4) Isocitrate => Glyoxylate. Isocitrate <=> Succinate + Glyoxylate (R00479, EC 4.1.3.1). Catalysed by isocitrate/methylisocitrate lyase: AT746_14630.
5) Acetyl-CoA + Glyoxylate <=> (S)-Malate. (S)-Malate + CoA <=> Acetyl-CoA + H2O + Glyoxylate (R00472, EC 2.3.3.9). Catalysed by malate synthase: AT746_14640.
6) (S)-Malate <=> Oxaloacetate. Reaction R00342 (AT746_03715), as in step 10 of module M00009.

## Entner-Doudoroff pathway, glucose-6P => glyceraldehyde-3P + pyruvate (module M00008, complete in this genome)
1) beta-D-Glucose 6-phosphate => D-Glucono-1,5-lactone 6-phosphate. Reaction R02736 (AT746_07975), as in step 1 of module M00004.
2) D-Glucono-1,5-lactone 6-phosphate => 6-Phospho-D-gluconate. Reaction R02035 (AT746_07980), as in step 2 of module M00004.
3) 6-Phospho-D-gluconate => 2-Dehydro-3-deoxy-6-phospho-D-gluconate. 6-Phospho-D-gluconate <=> 2-Dehydro-3-deoxy-6-phospho-D-gluconate + H2O (R02036, EC 4.2.1.12). Catalysed by phosphogluconate dehydratase: AT746_07985.
4) 2-Dehydro-3-deoxy-6-phospho-D-gluconate <=> D-Glyceraldehyde 3-phosphate + Pyruvate (R05605, EC 4.1.2.14). Catalysed by 2-dehydro-3-deoxyphosphogluconate aldolase / (4S)-4-hydroxy-2-oxoglutarate aldolase: AT746_07995.

## Serine biosynthesis, glycerate-3P => serine (module M00020, complete in this genome)
1) 3-Phospho-D-glycerate => 3-Phosphonooxypyruvate. 3-Phospho-D-glycerate + NAD+ <=> 3-Phosphonooxypyruvate + NADH + H+ (R01513, EC 1.1.1.95). Catalysed by D-3-phosphoglycerate dehydrogenase / 2-oxoglutarate reductase: AT746_15355.
2) 3-Phosphonooxypyruvate => O-Phospho-L-serine. O-Phospho-L-serine + 2-Oxoglutarate <=> 3-Phosphonooxypyruvate + L-Glutamate (R04173, EC 2.6.1.52). Catalysed by phosphoserine aminotransferase: AT746_09935.
3) O-Phospho-L-serine => L-Serine. O-Phospho-L-serine + H2O <=> L-Serine + Orthophosphate (R00582, EC 3.1.3.3). Catalysed by phosphoserine phosphatase: AT746_02010, AT746_05020.

## Cysteine biosynthesis, serine => cysteine (module M00021, complete in this genome)
1) L-Serine => O-Acetyl-L-serine. L-Serine + Acetyl-CoA <=> O-Acetyl-L-serine + CoA (R00586, EC 2.3.1.30). Catalysed by serine O-acetyltransferase: AT746_14520.
2) O-Acetyl-L-serine + Hydrogen sulfide => L-Cysteine. O-Acetyl-L-serine + Hydrogen sulfide <=> L-Cysteine + Acetate (R00897, EC 2.5.1.47). Catalysed by cysteine synthase: AT746_11600, AT746_11655, AT746_16285.

## Reductive pentose phosphate cycle (Calvin cycle) (module M00165, partly present)
1) CO2 + D-Ribulose 1,5-bisphosphate => 3-Phospho-D-glycerate. Reaction R00024. No gene is listed for this step.
2) 3-Phospho-D-glycerate <=> 3-Phospho-D-glyceroyl phosphate. Reaction R01512 (AT746_15730), as in step 7 of module M00001.
3) 3-Phospho-D-glyceroyl phosphate <=> D-Glyceraldehyde 3-phosphate. Reaction R01061 (gapA, AT746_08035), as in step 6 of module M00001.
4) D-Glyceraldehyde 3-phosphate <=> Glycerone phosphate. Reaction R01015 (AT746_06525), as in step 5 of module M00001.
5) D-Glyceraldehyde 3-phosphate + Glycerone phosphate <=> D-Fructose 1,6-bisphosphate. Reaction R01068 (AT746_15725), as in step 4 of module M00001.
6) D-Fructose 1,6-bisphosphate => D-Fructose 6-phosphate. D-Fructose 1,6-bisphosphate + H2O <=> D-Fructose 6-phosphate + Orthophosphate (R00762, EC 3.1.3.11). Catalysed by fructose-1,6-bisphosphatase I: AT746_00715.
7) D-Fructose 6-phosphate + D-Glyceraldehyde 3-phosphate <=> D-Erythrose 4-phosphate + D-Xylulose 5-phosphate. Reaction R01067 (AT746_15740, AT746_16910), as in step 8 of module M00004.
8) D-Erythrose 4-phosphate + Glycerone phosphate => Sedoheptulose 1,7-bisphosphate. Sedoheptulose 1,7-bisphosphate <=> Glycerone phosphate + D-Erythrose 4-phosphate (R01829, EC 4.1.2.13). Catalysed by fructose-bisphosphate aldolase, class I: AT746_15725.
9) From the product of step 7: D-Erythrose 4-phosphate + D-Fructose 6-phosphate <=> Sedoheptulose 7-phosphate + D-Glyceraldehyde 3-phosphate. Reaction R08575 (AT746_15895, AT746_16905), as in step 7 of module M00004.
10) From the product of step 8: Sedoheptulose 1,7-bisphosphate => Sedoheptulose 7-phosphate. Reaction R01845. No gene is listed for this step.
11) Sedoheptulose 7-phosphate + D-Glyceraldehyde 3-phosphate <=> D-Ribose 5-phosphate + D-Xylulose 5-phosphate. Reaction R01641 (AT746_15740, AT746_16910), as in step 6 of module M00004.
12) D-Ribose 5-phosphate <=> D-Ribulose 5-phosphate. Reaction R01056 (AT746_15350), as in step 5 of module M00004.
13) From the product of step 11: D-Xylulose 5-phosphate <=> D-Ribulose 5-phosphate. Reaction R01529 (AT746_17870), as in step 4 of module M00004.
14) D-Ribulose 5-phosphate => D-Ribulose 1,5-bisphosphate. Reaction R01523. No gene is listed for this step.

## Glycine cleavage system (module M00621, partly present)
1) Glycine + Lipoylprotein => [Protein]-S8-aminomethyldihydrolipoyllysine + CO2. Reaction R03425. No gene is listed for this step.
2) [Protein]-S8-aminomethyldihydrolipoyllysine + Tetrahydrofolate <=> Dihydrolipoylprotein + 5,10-Methylenetetrahydrofolate + Ammonia (R04125, EC 2.1.2.10). Catalysed by glycine cleavage system T protein (aminomethyltransferase): gcvT (AT746_04205).
3) Dihydrolipoylprotein => Lipoylprotein. Dihydrolipoylprotein + NAD+ <=> Lipoylprotein + NADH + H+ (R03815, EC 1.8.1.4). Catalysed by dihydrolipoyl dehydrogenase: AT746_16075.
4) From the substrate of step 2: Glycine + Tetrahydrofolate => Ammonia + 5,10-Methylenetetrahydrofolate. Glycine + Tetrahydrofolate + NAD+ <=> 5,10-Methylenetetrahydrofolate + Ammonia + CO2 + NADH + H+ (R01221, EC 1.4.1.27). Catalysed by dihydrolipoyl dehydrogenase: AT746_16075; glycine cleavage system T protein (aminomethyltransferase): gcvT; glycine cleavage system H protein: AT746_04210.

## C4-dicarboxylic acid cycle, phosphoenolpyruvate carboxykinase type (module M00170, partly present)
1) Phosphoenolpyruvate => Oxaloacetate. Orthophosphate + Oxaloacetate <=> H2O + Phosphoenolpyruvate + CO2 (R00345, EC 4.1.1.31). Catalysed by phosphoenolpyruvate carboxylase: AT746_10750.
2) Oxaloacetate <=> L-Aspartate. Reaction R00355. No gene is listed for this step.
3) L-Aspartate <=> Oxaloacetate. Reaction R00355. No gene is listed for this step.
4) Oxaloacetate => Phosphoenolpyruvate. ATP + Oxaloacetate <=> ADP + Phosphoenolpyruvate + CO2 (R00341, EC 4.1.1.49). Catalysed by phosphoenolpyruvate carboxykinase (ATP): AT746_18415.

## Further reactions
* Acetyl-CoA => Malonyl-CoA. ATP + Acetyl-CoA + HCO3- <=> ADP + Orthophosphate + Malonyl-CoA (R00742, EC 6.4.1.2). Catalysed by acetyl-CoA carboxylase, biotin carboxylase subunit: AT746_17205; acetyl-CoA carboxylase carboxyl transferase subunit alpha: AT746_05450; acetyl-CoA carboxylase carboxyl transferase subunit beta: AT746_05160; acetyl-CoA carboxylase biotin carboxyl carrier protein: AT746_17200.
* 3-Hydroxypropionyl-CoA => Propenoyl-CoA. 3-Hydroxypropionyl-CoA <=> Propenoyl-CoA + H2O (R03045, EC 4.2.1.17). Catalysed by 3-hydroxyacyl-CoA dehydrogenase / enoyl-CoA hydratase / 3-hydroxybutyryl-CoA epimerase: fadJ (AT746_06300); 3-hydroxyacyl-CoA dehydrogenase / enoyl-CoA hydratase / 3-hydroxybutyryl-CoA epimerase / enoyl-CoA isomerase: fadB (AT746_18385).
* Crotonoyl-CoA <=> (S)-3-Hydroxybutanoyl-CoA. (S)-3-Hydroxybutanoyl-CoA <=> Crotonoyl-CoA + H2O (R03026, EC 4.2.1.17). Catalysed by 3-hydroxyacyl-CoA dehydrogenase / enoyl-CoA hydratase / 3-hydroxybutyryl-CoA epimerase: fadJ; 3-hydroxyacyl-CoA dehydrogenase / enoyl-CoA hydratase / 3-hydroxybutyryl-CoA epimerase / enoyl-CoA isomerase: fadB.
* (S)-3-Hydroxybutanoyl-CoA <=> Acetoacetyl-CoA. (S)-3-Hydroxybutanoyl-CoA + NAD+ <=> Acetoacetyl-CoA + NADH + H+ (R01975, EC 1.1.1.35). Catalysed by 3-hydroxyacyl-CoA dehydrogenase / enoyl-CoA hydratase / 3-hydroxybutyryl-CoA epimerase: fadJ; 3-hydroxyacyl-CoA dehydrogenase / enoyl-CoA hydratase / 3-hydroxybutyryl-CoA epimerase / enoyl-CoA isomerase: fadB.
* Acetoacetyl-CoA <=> Acetyl-CoA. 2 Acetyl-CoA <=> CoA + Acetoacetyl-CoA (R00238, EC 2.3.1.9). Catalysed by acetyl-CoA C-acetyltransferase: AT746_08770, AT746_17445, AT746_17450.
* Pyruvate => Phosphoenolpyruvate. ATP + Pyruvate + H2O <=> AMP + Phosphoenolpyruvate + Orthophosphate (R00199, EC 2.7.9.2). Catalysed by pyruvate, water dikinase: AT746_09805.
* Hydrogen peroxide => Oxygen. 2 Hydrogen peroxide <=> Oxygen + 2 H2O (R00009, EC 1.11.1.6). Catalysed by catalase: AT746_01870.
* Glycine => L-Serine. 5,10-Methylenetetrahydrofolate + Glycine + H2O <=> Tetrahydrofolate + L-Serine (R00945, EC 2.1.2.1). Catalysed by glycine hydroxymethyltransferase: glyA (AT746_13775).
* D-Glycerate => 3-Phospho-D-glycerate. ATP + D-Glycerate <=> ADP + 3-Phospho-D-glycerate (R01514, EC 2.7.1.31). Catalysed by D-glycerate 3-kinase: AT746_01430.
* (S)-Malate <=> Pyruvate. (S)-Malate + NAD+ <=> Pyruvate + CO2 + NADH + H+ (R00214, EC 1.1.1.38). Catalysed by malate dehydrogenase (oxaloacetate-decarboxylating): AT746_05045.
* Acetate => Acetyl-CoA. ATP + Acetate + CoA <=> AMP + Diphosphate + Acetyl-CoA (R00235, EC 6.2.1.1). Catalysed by acetyl-CoA synthetase: AT746_08095.
* 10-Formyltetrahydrofolate => 5,10-Methenyltetrahydrofolate. 5,10-Methenyltetrahydrofolate + H2O <=> 10-Formyltetrahydrofolate + H+ (R01655, EC 3.5.4.9). Catalysed by methylenetetrahydrofolate dehydrogenase (NADP+) / methenyltetrahydrofolate cyclohydrolase: AT746_05690.
* 5,10-Methenyltetrahydrofolate => 5,10-Methylenetetrahydrofolate. 5,10-Methylenetetrahydrofolate + NADP+ <=> 5,10-Methenyltetrahydrofolate + NADPH (R01220, EC 1.5.1.5). Catalysed by methylenetetrahydrofolate dehydrogenase (NADP+) / methenyltetrahydrofolate cyclohydrolase: AT746_05690.
* 5,10-Methylenetetrahydrofolate => 5-Methyltetrahydrofolate. 5-Methyltetrahydrofolate + NAD+ <=> 5,10-Methylenetetrahydrofolate + NADH + H+ (R07168, EC 1.5.1.54). Catalysed by methylenetetrahydrofolate reductase (NADH): metF (AT746_02175).
* 3-Oxopropanoate => Acetyl-CoA. 3-Oxopropanoate + CoA + NAD+ <=> Acetyl-CoA + CO2 + NADH + H+ (R00705, EC 1.2.1.18, 1.2.1.27). Catalysed by malonate-semialdehyde dehydrogenase (acetylating) / methylmalonate-semialdehyde dehydrogenase: AT746_04310, AT746_10145.
* 3-Oxopropanoate => Acetyl-CoA. 3-Oxopropanoate + CoA + NADP+ <=> Acetyl-CoA + CO2 + NADPH + H+ (R00706, EC 1.2.1.18). Catalysed by malonate-semialdehyde dehydrogenase (acetylating) / methylmalonate-semialdehyde dehydrogenase: AT746_04310, AT746_10145.
* 2-Dehydro-3-deoxy-D-gluconate => 2-Dehydro-3-deoxy-6-phospho-D-gluconate. ATP + 2-Dehydro-3-deoxy-D-gluconate <=> ADP + 2-Dehydro-3-deoxy-6-phospho-D-gluconate (R01541, EC 2.7.1.45). Catalysed by 2-dehydro-3-deoxygluconokinase: AT746_02070, AT746_02895.
* (S)-Malate <=> Pyruvate + CO2. (S)-Malate + NADP+ <=> Pyruvate + CO2 + NADPH + H+ (R00216, EC 1.1.1.40). Catalysed by malate dehydrogenase (oxaloacetate-decarboxylating)(NADP+): AT746_00670.
* D-Ribose 5-phosphate <=> 5-Phospho-alpha-D-ribose 1-diphosphate. ATP + D-Ribose 5-phosphate <=> AMP + 5-Phospho-alpha-D-ribose 1-diphosphate (R01049, EC 2.7.6.1). Catalysed by ribose-phosphate pyrophosphokinase: AT746_07515, AT746_16050.
* Pyruvate => Acetyl-CoA. Pyruvate + CoA + NAD+ <=> Acetyl-CoA + CO2 + NADH + H+ (R00209, EC 1.2.1.104). Catalysed by pyruvate dehydrogenase E1 component: aceE (AT746_16085); dihydrolipoyl dehydrogenase: AT746_16075; pyruvate dehydrogenase E2 component (dihydrolipoyllysine-residue acetyltransferase): AT746_16080.
* Crotonoyl-CoA => Butanoyl-CoA. Butanoyl-CoA + NAD+ <=> Crotonoyl-CoA + NADH + H+ (R01171, EC 1.3.1.44). Catalysed by enoyl-[acyl-carrier protein] reductase / trans-2-enoyl-CoA reductase (NAD+): AT746_03830.
* 2-Oxoglutarate => Succinyl-CoA. 2-Oxoglutarate + CoA + NAD+ <=> Succinyl-CoA + CO2 + NADH + H+ (R08549, EC 1.2.1.105). Catalysed by 2-oxoglutarate dehydrogenase E1 component: AT746_08590; dihydrolipoyl dehydrogenase: AT746_16075; 2-oxoglutarate dehydrogenase E2 component (dihydrolipoamide succinyltransferase): AT746_08595.
* alpha-D-Glucose 6-phosphate <=> beta-D-Fructose 6-phosphate (R02740, EC 5.3.1.9). Catalysed by glucose-6-phosphate isomerase: AT746_15900.
* L-Serine => Ammonia + Pyruvate. L-Serine <=> Pyruvate + Ammonia (R00220, EC 4.3.1.17, 4.3.1.19). Catalysed by L-serine dehydratase: AT746_11265; threonine dehydratase: AT746_19335.
* D-Gluconic acid => 6-Phospho-D-gluconate. ATP + D-Gluconic acid <=> ADP + 6-Phospho-D-gluconate (R01737, EC 2.7.1.12). Catalysed by gluconokinase: AT746_17650.
* Formaldehyde => Formate. S-Formylglutathione + H2O <=> Formate + Glutathione (R00527, EC 3.1.2.12). Catalysed by S-formylglutathione hydrolase: AT746_15095.

## Modules complete in this genome
* Serine biosynthesis, glycerate-3P => serine (M00020)
* Cysteine biosynthesis, serine => cysteine (M00021)
* Citrate cycle, first carbon oxidation, oxaloacetate => 2-oxoglutarate (M00010)
* Citrate cycle, second carbon oxidation, 2-oxoglutarate => oxaloacetate (M00011)
* Glyoxylate cycle (M00012)
* Glycolysis, core module involving three-carbon compounds (M00002)
* Pentose phosphate pathway (Pentose phosphate cycle) (M00004)
* PRPP biosynthesis, ribose-5P => PRPP (M00005)
* Pentose phosphate pathway, oxidative phase, glucose-6P => ribulose-5P (M00006)
* Glycolysis (Embden-Meyerhof pathway), glucose => pyruvate (M00001)
* Pentose phosphate pathway, non-oxidative phase, fructose-6P => ribose-5P (M00007)
* Entner-Doudoroff pathway, glucose-6P => glyceraldehyde-3P + pyruvate (M00008)
* Citrate cycle (TCA cycle, Krebs cycle) (M00009)
* CAM (Crassulacean acid metabolism), dark (M00168)
* Pyruvate oxidation, pyruvate => acetyl-CoA (M00307)
* Methylcitrate cycle (M00982)
